Lipopolysaccharide biosynthesis in Salmonella enterica subsp enterica serovar Gallinarum str 9184
Subsystem of AGORA2 Salmonella enterica subsp enterica serovar Gallinarum str 9184, a genome-scale metabolic model of Salmonella enterica subsp enterica serovar Gallinarum str 9184, version 2.01. It holds 30 reactions and 30 genes.

- D-Arabinose 5-phosphate + H2O + Phosphoenolpyruvate ⇌ 3-Deoxy-D-manno-octulosonate 8-phosphate + phosphate in the cytosol. 3-deoxy-D-manno-octulosonic-acid 8-phosphate synthease, reversible (EC 2.5.1.55), encoded by SEEG9184_RS14030.
- H2O + 3-Deoxy-D-manno-octulosonate 8-phosphate → 3-Deoxy-D-manno-2-octulosonate + phosphate in the cytosol. 3-deoxy-manno-octulosonate-8-phosphatase (EC 3.1.3.45), encoded by WP_000030032.1 or SEEG9184_RS04215.
- CTP + 3-Deoxy-D-manno-2-octulosonate → CMP-3-deoxy-D-manno-octulosonate + Diphosphate in the cytosol. 3-deoxy-manno-octulosonate cytidylyltransferase (EC 2.7.7.38), encoded by (WP_000011576.1 or SEEG9184_RS16180) or (WP_000922422.1 or SEEG9184_RS19755).
- CMP-3-deoxy-D-manno-octulosonate + KDO-lipid IV(A) ⇌ CMP + H+ + KDO(2)-lipid IV(A) in the cytosol. 3-deoxy-D-manno-octulosonic acid transferase (EC 2.4.99.13), no gene assigned.
- Dodecanoyl-ACP (n-C12:0ACP) + KDO(2)-lipid IV(A) → acyl carrier protein + KDO(2)-lipid IV(A) with laurate in the cytosol. Endotoxin Synthesis (lauroyl transferase) (EC 2.3.1.-), encoded by SEEG9184_RS10745 or WP_000163977.1 or SEEG9184_RS08380 or SEEG9184_RS14950.
- KDO(2)-lipid IV(A) with laurate + Myristoyl-ACP (n-C14:0ACP) → acyl carrier protein + KDO(2)-lipid (A) in the cytosol. Endotoxin Synthesis (myristoyl transferase) (EC 2.3.1.-), no gene assigned.
- ADP-L-glycero-D-manno-heptose + KDO(2)-lipid (A) → ADP + H+ + heptosyl-kdo2-lipidA in the cytosol. heptosyltransferase I (LPS core synthesis) (EC 2.4.1.-), encoded by SEEG9184_RS00640.
- ADP-L-glycero-D-manno-heptose + heptosyl-kdo2-lipidA → ADP + H+ + heptosyl-heptosyl-kdo2-lipidA in the cytosol. heptosyltransferase II (LPS core synthesis) (EC 2.4.1.-), encoded by SEEG9184_RS00645.
- ATP + heptosyl-heptosyl-kdo2-lipidA → ADP + H+ + phospho-heptosyl-heptosyl-kdo2-lipidA in the cytosol. LPS heptose kinase I (LPS core synthesis) (EC 2.7.1.166), encoded by SEEG9184_RS00595.
- ADP-L-glycero-D-manno-heptose + phospho-heptosyl-heptosyl-kdo2-lipidA → ADP + H+ + heptosyl-phospho-heptosyl-heptosyl-kdo2-lipidA in the cytosol. heptosyltransferase III (LPS core synthesis) (EC 2.4.1.-), encoded by SEEG9184_RS00585.
- ATP + heptosyl-phospho-heptosyl-heptosyl-kdo2-lipidA → ADP + H+ + phospho-heptosyl-phospho-heptosyl-heptosyl-kdo2-lipidA in the cytosol. LPS heptose kinase II (LPS core synthesis) (EC 2.7.1.167), encoded by SEEG9184_RS00620.
- CMP-3-deoxy-D-manno-octulosonate + phospho-heptosyl-phospho-heptosyl-heptosyl-kdo2-lipidA → CMP + H+ + kdo-phospho-heptosyl-phospho-heptosyl-heptosyl-kdo2-lipidA in the cytosol. 3-deoxy-D-manno-octulosonic acid transferase III (LPS core biosynthesis) (EC 2.4.99.12), no gene assigned.
- dTDP-L-rhamnose + kdo-phospho-heptosyl-phospho-heptosyl-heptosyl-kdo2-lipidA → dTDP + H+ + inner core oligosaccharide lipid A (E coli) in the cytosol. rhamnosyltransferase I (LPS core biosynthesis) (EC 2.4.1.-), no gene assigned.
- inner core oligosaccharide lipid A (E coli) + UDPglucose → glucosyl-inner core oligosaccharide lipid A + H+ + UDP in the cytosol. glucosyltransferase I (LPS core synthesis) (EC 2.4.1.-), encoded by SEEG9184_RS00590.
- glucosyl-inner core oligosaccharide lipid A + UDPglucose → galactosyl-glucosyl-inner core oligosaccharide lipid A + H+ + UDP in the cytosol. galactosyltransferase I (LPS core synthesis) (EC 2.4.1.-), encoded by SEEG9184_RS00605.
- galactosyl-glucosyl-inner core oligosaccharide lipid A + UDPglucose → glucosyl-galactosyl-glucosyl-inner core oligosaccharide lipid A + H+ + UDP in the cytosol. glucosyltransferase II (LPS core synthesis) (EC 2.4.1.-), no gene assigned.
- glucosyl-galactosyl-glucosyl-inner core oligosaccharide lipid A + UDPglucose → glucosyl-glucosyl-galactosyl-glucosyl-inner core oligosaccharide lipid A + H+ + UDP in the cytosol. glucosyltransferase III (LPS core synthesis) (EC 2.4.1.-), no gene assigned.
- ADP-L-glycero-D-manno-heptose + glucosyl-glucosyl-galactosyl-glucosyl-inner core oligosaccharide lipid A → ADP + core oligosaccharide lipid A + H+ in the cytosol. heptosyltransferase IV (LPS core synthesis) (EC 2.4.1.56), encoded by SEEG9184_RS00630.
- CMP-3-deoxy-D-manno-octulosonate + 2,3,23-Tetrakis(beta-hydroxymyristoyl)-D-glucosaminyl-1,6-beta-D-glucosamine 1,4-bisphosphate → CMP + H+ + KDO-lipid IV(A) in the cytosol. 3-deoxy-D-manno-octulosonic acid transferase (EC 2.4.99.12), no gene assigned.
- Sedoheptulose 7-phosphate ⇌ D-Glycero-D-manno-heptose 7-phosphate in the cytosol. sedoheptulose 7-phosphate isomerase (reversible) (EC 5.3.1.-), no gene assigned.
- ATP + D-Glycero-D-manno-heptose 7-phosphate → ADP + D-Glycero-D-manno-heptose 1,7-bisphosphate + H+ in the cytosol. D-glycero-D-manno-heptose 7-phosphate kinase (EC 2.7.1.167, 2.7.7.70), no gene assigned.
- D-Glycero-D-manno-heptose 1,7-bisphosphate + H2O → D-Glycero-D-manno-heptose 1-phosphate + phosphate in the cytosol. D-glycero-D-manno-heptose 1,7-bisphosphate phosphatase (EC 3.1.3.82, 3.1.3.83), encoded by SEEG9184_RS19625.
- ATP + D-Glycero-D-manno-heptose 1-phosphate + H+ → ADP-D-glycero-D-manno-heptose + Diphosphate in the cytosol. D-glycero-D-manno-hepose 1-phosphate adenyltransferase (EC 2.7.1.167, 2.7.7.70), no gene assigned.
- ADP-D-glycero-D-manno-heptose → ADP-L-glycero-D-manno-heptose in the cytosol. ADP-D-glycero-D-manno-heptose epimerase (EC 5.1.3.20), encoded by SEEG9184_RS00650.
- dTDP-4-dehydro-6-deoxy-L-mannose(2-) + H+ + NADPH ⇌ dTDP-L-rhamnose + NADP+ in the cytosol. dTDP-4-dehydrorhamnose reductase, reversible (EC 1.1.1.133), encoded by SEEG9184_RS09975 or SEEG9184_RS09975.
- H2O + UDP-3-O-(3-hydroxytetradecanoyl)-N-acetylglucosamine → Acetate + UDP-3-O-(3-hydroxytetradecanoyl)-D-glucosamine in the cytosol. UDP-3-O-acetylglucosamine deacetylase (EC 3.5.1.108), encoded by WP_000595487.1 or SEEG9184_RS20240.
- (R)-3-Hydroxytetradecanoyl-[acyl-carrier protein] + UDP-3-O-(3-hydroxytetradecanoyl)-D-glucosamine → acyl carrier protein + H+ + UDP-2,3-bis(3-hydroxytetradecanoyl)glucosamine in the cytosol. UDP-3-O-(3-hydroxymyristoyl)glucosamine acyltransferase (EC 2.3.1.191), encoded by SEEG9184_RS19735.
- 2,3-Bis(3-hydroxytetradecanoyl)-beta-D-glucosaminyl 1-phosphate + UDP-2,3-bis(3-hydroxytetradecanoyl)glucosamine → H+ + Lipid A Disaccharide + UDP in the cytosol. Lipid A disaccaride synthase (EC 2.4.1.182), encoded by SEEG9184_RS19720 or WP_000741216.1.
- ATP + Lipid A Disaccharide → ADP + H+ + 2,3,23-Tetrakis(beta-hydroxymyristoyl)-D-glucosaminyl-1,6-beta-D-glucosamine 1,4-bisphosphate in the cytosol. Tetraacyldisaccharide 4kinase (EC 2.7.1.130), encoded by SEEG9184_RS16195 or WP_000561676.1.
- H2O + UDP-2,3-bis(3-hydroxytetradecanoyl)glucosamine → 2 H+ + 2,3-Bis(3-hydroxytetradecanoyl)-beta-D-glucosaminyl 1-phosphate + UMP in the cytosol. UDP-sugar hydrolase (EC 3.6.1.45), encoded by SEEG9184_RS18085.

Genes: SEEG9184_RS00650, SEEG9184_RS10745, WP_000163977.1, SEEG9184_RS08380, SEEG9184_RS14950, SEEG9184_RS00605, SEEG9184_RS00590, SEEG9184_RS19625, SEEG9184_RS00595, SEEG9184_RS00620, SEEG9184_RS00640, SEEG9184_RS00645, SEEG9184_RS00585, SEEG9184_RS00630, WP_000011576.1, SEEG9184_RS16180, WP_000922422.1, SEEG9184_RS19755, WP_000030032.1, SEEG9184_RS04215, SEEG9184_RS14030, SEEG9184_RS19720, WP_000741216.1, SEEG9184_RS09975, SEEG9184_RS16195, WP_000561676.1, SEEG9184_RS19735, WP_000595487.1, SEEG9184_RS20240, SEEG9184_RS18085